Pyrimidine metabolism in Staphylococcus lugdunensis HKU09-01
Subsystem of KBase model GCF_000025085.1, a genome-scale metabolic model of Staphylococcus lugdunensis HKU09-01. It holds 52 reactions and 33 genes.
The model file names no subsystems; reactions are grouped by the subsystem or pathway that their identifiers have in BiGG, VMH, KEGG or MetaCyc, so a group may be only a fragment of its pathway.

- ATP + CMP + H+ <-> ADP + CDP in the cytosol. ATP:CMP phosphotransferase (EC 2.7.4.14, 2.7.4.25), encoded by SLGD_RS06970. KEGG R00512.
- CDP + trdrd -> H2O + dCDP + trdox in the cytosol. 2'-Deoxycytidine diphosphate:oxidized-thioredoxin 2'-oxidoreductase (EC 1.17.4.1), encoded by SLGD_RS10305 and SLGD_RS10310 and SLGD_RS10315. KEGG R02024.
- ATP + dCDP <-> ADP + dCTP in the cytosol. ATP:dCDP phosphotransferase (EC 2.7.4.6), encoded by SLGD_RS07010. KEGG R02326.
- dCTP + Cytidine <-> CMP + H+ + dCDP in the cytosol. dCTP:cytidine 5'-phosphotransferase (EC 2.7.1.48), encoded by SLGD_RS06365. KEGG R02371.
- ATP + H+ + dCMP <-> ADP + dCDP in the cytosol. ATP:dCMP phosphotransferase (EC 2.7.4.14, 2.7.4.25), encoded by SLGD_RS06970. KEGG R01665.
- Uridine + dCTP <-> H+ + UMP + dCDP in the cytosol. dCTP:uridine 5'-phosphotransferase (EC 2.7.1.48), encoded by SLGD_RS06365. KEGG R02327.
- dATP + Uridine <-> H+ + UMP + dADP in the cytosol. dATP:uridine 5'-phosphotransferase (EC 2.7.1.48), encoded by SLGD_RS06365. KEGG R01549.
- Uridine + TTP <-> H+ + UMP + dTDP in the cytosol. dTTP:uridine 5'-phosphotransferase (EC 2.7.1.48), encoded by SLGD_RS06365. KEGG R02097.
- UTP + Uridine <-> UDP + H+ + UMP in the cytosol. UTP:uridine 5'-phosphotransferase (EC 2.7.1.48), encoded by SLGD_RS06365. KEGG R00967.
- dGTP + Uridine <-> H+ + UMP + dGDP in the cytosol. dGTP:uridine 5'-phosphotransferase (EC 2.7.1.48), encoded by SLGD_RS06365. KEGG R01880.
- GTP + Uridine <-> GDP + H+ + UMP in the cytosol. GTP:uridine 5'-phosphotransferase (EC 2.7.1.48), encoded by SLGD_RS06365. KEGG R00968.
- ATP + Uridine <-> ADP + H+ + UMP in the cytosol. ATP:uridine 5'-phosphotransferase (EC 2.7.1.48), encoded by SLGD_RS06365. KEGG R00964.
- Uridine + dUTP <-> H+ + UMP + dUDP in the cytosol. dUTP:uridine 5'-phosphotransferase (EC 2.7.1.48), encoded by SLGD_RS06365. KEGG R02332.
- ITP + Uridine <-> H+ + IDP + UMP in the cytosol. ITP:uridine 5'-phosphotransferase (EC 2.7.1.48), encoded by SLGD_RS06365. KEGG R00970.
- ITP + Cytidine <-> CMP + H+ + IDP in the cytosol. ITP:cytidine 5'-phosphotransferase (EC 2.7.1.48), encoded by SLGD_RS06970. KEGG R00962.
- ATP + H+ + UMP -> ADP + UDP in the cytosol. ATP:UMP phosphotransferase (EC 2.7.4.14, 2.7.4.22, 2.7.4.4), no gene assigned. KEGG R00158.
- dUTP + Cytidine <-> CMP + H+ + dUDP in the cytosol. dUTP:cytidine 5'-phosphotransferase (EC 2.7.1.48), encoded by SLGD_RS06365. KEGG R02372.
- ATP + dUDP <-> ADP + dUTP in the cytosol. ATP:dUDP phosphotransferase (EC 2.7.4.6), encoded by SLGD_RS07010. KEGG R02331.
- dGTP + Cytidine <-> CMP + H+ + dGDP in the cytosol. dGTP:cytidine 5'-phosphotransferase (EC 2.7.1.48), encoded by SLGD_RS06365. KEGG R02091.
- TTP + Cytidine <-> CMP + H+ + dTDP in the cytosol. dTTP:cytidine 5'-phosphotransferase (EC 2.7.1.48), encoded by SLGD_RS06365. KEGG R02096.
- ATP + dTDP <-> ADP + TTP in the cytosol. ATP:dTDP phosphotransferase (EC 2.7.4.6), encoded by SLGD_RS07010. KEGG R02093.
- ATP + H+ + dTMP <-> ADP + dTDP in the cytosol. ATP:dTMP phosphotransferase (EC 2.7.4.12, 2.7.4.13, 2.7.4.9), encoded by SLGD_RS11870. KEGG R02094.
- dATP + Cytidine <-> CMP + H+ + dADP in the cytosol. dATP:cytidine 5'-phosphotransferase (EC 2.7.1.48), encoded by SLGD_RS06365. KEGG R01548.
- NADPH + H+ + trdox <-> NADP + trdrd in the cytosol. NADPH:oxidized-thioredoxin oxidoreductase (EC 1.6.4.5, 1.8.1.9), encoded by SLGD_RS10120 and SLGD_RS03200 and SLGD_RS06955. KEGG R02016.
- CTP + trdrd -> H2O + dCTP + trdox in the cytosol. 2'-Deoxyuridine 5'-triphosphate:oxydized-thioredoxin 2'-oxidoreductase (EC 1.17.4.2), encoded by SLGD_RS01765. KEGG R02022.
- UTP + trdrd -> H2O + dUTP + trdox in the cytosol. 2'-Deoxyuridine 5'-triphosphate:oxydized-thioredoxin 2'-oxidoreductase (EC 1.17.4.2), encoded by SLGD_RS01765. KEGG R02023.
- UDP + trdrd -> H2O + dUDP + trdox in the cytosol. 2'-Deoxyuridine 5'-diphosphate:oxidized-thioredoxin 2'-oxidoreductase (EC 1.17.4.1), encoded by SLGD_RS10305 and SLGD_RS10310 and SLGD_RS10315. KEGG R02018.
- ATP + CDP <-> ADP + CTP in the cytosol. ATP:CDP phosphotransferase (EC 2.7.4.6), encoded by SLGD_RS07010. KEGG R00570.
- ATP + NH3 + UTP <-> ADP + Phosphate + CTP + 2 H+ in the cytosol. UTP:ammonia ligase(ADP-forming) (EC 6.3.4.2), encoded by SLGD_RS04355. KEGG R00571.
- H2O + H+ + dCMP -> NH3 + dUMP in the cytosol. dCMP aminohydrolase (EC 3.5.4.12), encoded by SLGD_RS06455. KEGG R01663.
- ATP + Deoxyuridine <-> ADP + H+ + dUMP in the cytosol. ATP:deoxyuridine 5'-phosphotransferase (EC 2.7.1.21), encoded by SLGD_RS04395. KEGG R02099.
- 5-10-Methylenetetrahydrofolate + dUMP -> dTMP + Dihydrofolate in the cytosol. 5,10-Methylenetetrahydrofolate:dUMP C-methyltransferase (EC 2.1.1.45), encoded by SLGD_RS07405. KEGG R02101.
- ATP + Thymidine <-> ADP + H+ + dTMP in the cytosol. ATP:thymidine 5'-phosphotransferase (EC 2.7.1.21), encoded by SLGD_RS04395. KEGG R01567.
- PRPP + Orotate -> PPi + H+ + Orotidylic acid in the cytosol. Orotidine-5'-phosphate:diphosphate phospho-alpha-D-ribosyl-transferase (EC 2.4.2.10), encoded by SLGD_RS08310. KEGG R01870.
- H+ + Orotidylic acid -> CO2 + UMP in the cytosol. orotidine-5'-phosphate carboxy-lyase (UMP-forming) (EC 4.1.1.23), encoded by SLGD_RS08315. KEGG R00965.
- H2O + S-Dihydroorotate <-> H+ + N-Carbamoyl-L-aspartate in the cytosol. (S)-Dihydroorotate amidohydrolase (EC 3.5.2.3), encoded by SLGD_RS08330. KEGG R01993.
- GTP + Cytidine <-> GDP + CMP + H+ in the cytosol. GTP:cytidine 5'-phosphotransferase (EC 2.7.1.-, 2.7.1.48), encoded by SLGD_RS06365. KEGG R00517.
- H2O + 2',3'-Cyclic CMP -> H+ + 3'-CMP in the cytosol. 2',3'-Cyclic CMP 3'-nucleotidohydrolase (EC 3.1.4.16), encoded by SLGD_RS09040 and SLGD_RS02565. KEGG R03929.
- H2O + 2',3'-Cyclic UMP -> H+ + 3'-UMP in the cytosol. 2',3'-Cyclic UMP 3'-nucleotidohydrolase (EC 3.1.4.16), encoded by SLGD_RS09040 and SLGD_RS02565. KEGG R03538.
- H2O + 2 ATP + L-Glutamine + H2CO3 -> 2 ADP + Phosphate + L-Glutamate + 2 H+ + Carbamoylphosphate in the cytosol. hydrogen-carbonate:L-glutamine amido-ligase (ADP-forming, carbamate-phosphorylating) (EC 6.3.5.5), encoded by SLGD_RS08325 and SLGD_RS08320. KEGG R00575.
- L-Aspartate + Carbamoylphosphate -> Phosphate + H+ + N-Carbamoyl-L-aspartate in the cytosol. Carbamoyl-phosphate:L-aspartate carbamoyltransferase (EC 2.1.3.2), encoded by SLGD_RS08335. KEGG R01397.
- ATP + Cytidine <-> ADP + CMP + H+ in the cytosol. ATP:cytidine 5'-phosphotransferase (EC 2.7.1.-, 2.7.1.213, 2.7.1.48), encoded by SLGD_RS06365. KEGG R00513.
- H2O + H+ + Deoxycytidine -> NH3 + Deoxyuridine in the cytosol. Deoxycytidine aminohydrolase (EC 3.5.4.14, 3.5.4.5), encoded by SLGD_RS06550. KEGG R02485.
- Phosphate + Deoxyuridine <-> Uracil + deoxyribose-1-phosphate in the cytosol. deoxyuridine:orthophosphate 2-deoxy-D-ribosyltransferase (EC 2.4.2.1, 2.4.2.23, 2.4.2.3), encoded by SLGD_RS04255 or SLGD_RS04265. KEGG R02484.
- Uracil + ribose-5-phosphate -> H2O + Pseudouridine 5'-phosphate in the cytosol. uracil hydro-lyase (adding D-ribose 5-phosphate;pseudouridine-5'-phosphate-forming) (EC 3.2.-.-, 4.2.1.70), encoded by (SLGD_RS07920 and SLGD_RS03900) or (SLGD_RS08350 and SLGD_RS05720 and SLGD_RS06915). KEGG R01055.
- Uracil + PRPP -> PPi + H+ + UMP in the cytosol. UMP:diphosphate phospho-alpha-D-ribosyltransferase (EC 2.4.2.9), encoded by SLGD_RS08345 and SLGD_RS04430. KEGG R00966.
- Phosphate + Uridine <-> Uracil + Ribose 1-phosphate in the cytosol. Uridine:phosphate alpha-D-ribosyltransferase (EC 2.4.2.2, 2.4.2.3), encoded by SLGD_RS04265. KEGG R01876.
- Phosphate + Cytidine <-> Cytosine + Ribose 1-phosphate in the cytosol. Cytidine:orthophosphate alpha-D-ribosyltransferase (EC 2.4.2.2), encoded by SLGD_RS04265. KEGG R02296.
- H2O + H+ + Cytidine -> NH3 + Uridine in the cytosol. Cytidine aminohydrolase (EC 3.5.4.5), encoded by SLGD_RS06550. KEGG R01878.
- ATP + UDP <-> ADP + UTP in the cytosol. ATP:UDP phosphotransferase (EC 2.7.4.6), encoded by SLGD_RS07010. KEGG R00156.
- H2O + ATP + L-Glutamine + UTP -> ADP + Phosphate + L-Glutamate + CTP + 2 H+ in the cytosol. UTP:L-glutamine amido-ligase (ADP-forming) (EC 6.3.4.2), encoded by SLGD_RS04355. KEGG R00573.
- UTP + Cytidine <-> UDP + CMP + H+ in the cytosol. UTP:cytidine 5'-phosphotransferase (EC 2.7.1.48), encoded by SLGD_RS06365. KEGG R00516.

Genes: SLGD_RS06970, SLGD_RS07010, SLGD_RS06365, SLGD_RS01765, SLGD_RS08315, SLGD_RS06455, SLGD_RS08310, SLGD_RS08330, SLGD_RS09040, SLGD_RS02565, SLGD_RS04395, SLGD_RS07920, SLGD_RS03900, SLGD_RS08350, SLGD_RS05720, SLGD_RS06915, SLGD_RS08345, SLGD_RS04430, SLGD_RS04355, SLGD_RS08335, SLGD_RS08325, SLGD_RS08320, SLGD_RS04265, SLGD_RS06550, SLGD_RS10305, SLGD_RS10310, SLGD_RS10315, SLGD_RS04255, SLGD_RS11870, SLGD_RS10120, SLGD_RS03200, SLGD_RS06955, SLGD_RS07405